One subsystem of Lactobacillus salivarius strain CCuG45735 (Tjmoutinho/Lactobacillus), a genome-scale metabolic model of Ligilactobacillus salivarius: 12 reactions and 6 genes.
The model file names no subsystems; reactions are grouped by the subsystem or pathway that their identifiers have in BiGG, VMH, KEGG or MetaCyc, so a group may be only a fragment of its pathway.

- 2-Oxoglutarate + L-Tyrosine <=> L-Glutamate + p-hydroxyphenylpyruvate in the cytosol. L-Tyrosine:2-oxoglutarate aminotransferase (EC 2.6.1.1, 2.6.1.5, 2.6.1.57), encoded by (1624__SBML_DOT?SBML_DOT__peg_._1356 or 1624__SBML_DOT?SBML_DOT__peg_._534 or 1624__SBML_DOT?SBML_DOT__peg_._68) or 1624__SBML_DOT?SBML_DOT__peg_._614.
- ATP + CoA + Succinylbenzoate <=> PPi + AMP + H+ + Succinylbenzoyl-CoA in the cytosol. O-Succinylbenzoate:CoA ligase (AMP-forming) (EC 6.2.1.26), encoded by 1624__SBML_DOT?SBML_DOT__peg_._1940.
- H+ + Succinylbenzoyl-CoA => H2O + 1,4-Dihydroxy-2-naphthoyl-CoA in the cytosol. 4-(2-carboxyphenyl)-4-oxobutanoyl-CoA dehydratase (cyclizing) (EC 4.1.3.36), encoded by 1624__SBML_DOT?SBML_DOT__peg_._1939.
- Isochorismate => Chorismate in the cytosol. Chorismate hydroxymutase (EC 5.4.4.2, 5.4.99.6), no gene assigned.
- Chorismate => Pyruvate + 4-Hydroxybenzoate in the cytosol. chorismate pyruvate-lyase (4-hydroxybenzoate-forming) (EC 4.1.3.40), no gene assigned.
- 4-Hydroxybenzoate + Farnesylfarnesylgeraniol => PPi + H+ + 3-Octaprenyl-4-hydroxybenzoate in the cytosol. all-trans-octaprenyl-diphosphate:4-hydroxybenzoate 3-octaprenyltransferase (EC 2.5.1.-, 2.5.1.39), no gene assigned.
- H+ + 3-Octaprenyl-4-hydroxybenzoate => CO2 + 2-Octaprenylphenol in the cytosol. 3-octaprenyl-4-hydroxybenzoate carboxy-lyase (EC 4.1.1.-), no gene assigned.
- S-Adenosyl-L-methionine + 2-Octaprenyl-6-methoxy-1,4-benzoquinone => S-Adenosyl-homocysteine + H+ + 2-Octaprenyl-3-methyl-6-methoxy-1,4-benzoquinone in the cytosol. rxn03397_c (EC 2.1.1.201), no gene assigned.
- NADPH + O2 + H+ + 2-Octaprenyl-3-methyl-6-methoxy-1,4-benzoquinone => H2O + NADP + 2-Octaprenyl-3-methyl-5-hydroxy-6-methoxy-1,4-benzoquinone in the cytosol. 2-Octaprenyl-3-methyl-6-methoxy-1,4-benzoquinone ,NADPH2:oxygen oxidoreductase (EC 1.14.13.-), no gene assigned.
- S-Adenosyl-L-methionine + 2-Octaprenyl-3-methyl-5-hydroxy-6-methoxy-1,4-benzoquinone => S-Adenosyl-homocysteine + H+ + Ubiquinone-8 in the cytosol. 3-demethylubiquinone-9 3-o-methyltransferase (EC 2.1.1.64), no gene assigned.
- H2O + Succinylbenzoate => SHCHC in the cytosol. (1R,6R)-6-hydroxy-2-succinylcyclohexa-2,4-diene-1-carboxylate hydrolyase (2-succinylbenzoate-forming) (EC 4.2.1.113), no gene assigned.
- S-Adenosyl-L-methionine + 2-Octaprenyl-6-hydroxyphenol => S-Adenosyl-homocysteine + H+ + 2-Octaprenyl-6-methoxyphenol in the cytosol. S-adenosyl-L-methionine:3-(all-trans-octaprenyl)benzene-1,2-diol 2-O-methyltransferase (EC 2.1.1.222), no gene assigned.

Subsystem: Ubiquinone and other terpenoid-quinone biosynthesis